2130.41 (emmamglass/PATHGENN): Riboflavin metabolism
Organism: Ureaplasma urealyticum
3 reactions and 4 genes.
The model file names no subsystems; reactions are grouped by the subsystem or pathway that their identifiers have in BiGG, VMH, KEGG or MetaCyc, so a group may be only a fragment of its pathway.
Gene identifiers with a prefix, such as uue:UUR10_0165, appear to be sequence matches in KEGG and can belong to other species.

reaction | equation | compartment | EC | gene rule | PMID
rxn31834_c: 5-amino-6-(5-phosphoribitylamino)uracil phosphatase | 5-Amino-6--5-phosphoribitylaminouracil + H2O -> 4--1-D-Ribitylamino-5-aminouracil + Phosphate | cytosol | 3.1.3.-, 3.1.3.104 | uue:UUR10_0165 or mfw:mflW37_5320 | -
rxn32424_c: ATP:riboflavin 5'-phosphotransferase | Riboflavin + ATP <-> FMN + ADP | cytosol | 2.7.1.26 | uue:UUR10_0362 or sbr:SY1_23010 | -
rxn33129_c: ATP:FMN adenylyltransferase | ATP + FMN -> FAD + PPi | cytosol | 2.7.7.2 | uue:UUR10_0362 or sbr:SY1_23010 | -

Genes: uue:UUR10_0165, mfw:mflW37_5320, uue:UUR10_0362, sbr:SY1_23010